One subsystem of KBase model GCF_000008185.1, a genome-scale metabolic model of Treponema denticola ATCC 35405: 16 reactions.
The model file names no subsystems; reactions are grouped by the subsystem or pathway that their identifiers have in BiGG, VMH, KEGG or MetaCyc, so a group may be only a fragment of its pathway.

1. CTP:3-deoxy-D-manno-octulosonate cytidylyltransferase, EC 2.7.7.38
   CTP + KDO => PPi + H+ + CMP-KDO  (cytosol)

2. CMP-3-deoxy-D-manno-oct-2-ulosonate:(KDO)-lipid IVA 3-deoxy-D-manno-oct-2-ulosonate transferase, EC 2.4.99.13
   CMP-KDO + KDO-lipid IV(A) => CMP + H+ + kdo2-lipid iva  (cytosol)

3. Endotoxin Synthesis (lauroyl transferase), EC 2.3.1.-, 2.3.1.241
   kdo2-lipid iva + Dodecanoyl-ACP => Lauroyl-KDO2-lipid IV(A) + ACP  (cytosol)

4. Endotoxin Synthesis (myristoyl transferase), EC 2.3.1.-
   Lauroyl-KDO2-lipid IV(A) + Myristoyl-ACP => kdo2-lipid a + ACP  (cytosol)

5. CMP-3-deoxy-D-manno-oct-2-ulosonate:lipid IVA 3-deoxy-D-manno-oct-2-ulosonate transferase, EC 2.4.99.12
   CMP-KDO + Lipid IV(A) => CMP + H+ + KDO-lipid IV(A)  (cytosol)

6. (R)-3-Hydroxytetradecanoly-[acyl-carrier-protein]:UDP-N-acetyl-glucosamine 3-O-(3-hydroxytetradecanoyl)transferase, EC 2.3.1.129
   UDP-N-acetylglucosamine + H+ + HMA => UDP-3-O-(beta-hydroxymyristoyl)-N-acetylglucosamine + ACP  (cytosol)

7. UDP-3-O-[(3R)-3-hydroxymyristoyl]-N-acetylglucosamine amidohydrolase, EC 3.5.1.108
   H2O + UDP-3-O-(beta-hydroxymyristoyl)-N-acetylglucosamine => Acetate + UDP-3-O-(beta-hydroxymyristoyl)-D-glucosamine  (cytosol)

8. (3R)-3-hydroxymyristoyl-[acyl-carrier protein]:UDP-3-O-[(3R)-3-hydroxymyristoyl]-alpha-D-glucosamine N-acetyltransferase, EC 2.3.1.191
   UDP-3-O-(beta-hydroxymyristoyl)-D-glucosamine + HMA => UDP-2,3-bis(3-hydroxytetradecanoyl)glucosamine + ACP  (cytosol)

9. UDP-2,3-bis[(3R)-3-hydroxymyristoyl]-alpha-D-glucosamine 2,3-bis[(3R)-3-hydroxymyristoyl]-beta-D-glucosaminyl 1-phosphate phosphohydrolase, EC 3.6.1.54
   H2O + UDP-2,3-bis(3-hydroxytetradecanoyl)glucosamine => 2 H+ + UMP + Lipid X  (cytosol)

10. UDP-2,3-bis(3-hydroxytetradecanoyl)glucosamine:2,3-bis-(3-hydroxytetradecanoyl)-alpha-D-glucosaminyl-1-phosphate 2,3-bis(3-hydroxytetradecanoyl)-glucosaminyltransferase, EC 2.4.1.182
   UDP-2,3-bis(3-hydroxytetradecanoyl)glucosamine + Lipid X => UDP + Lipid A disaccharide  (cytosol)

11. ATP:2,3,2',3'-tetrakis(3-hydroxytetradecanoyl)-D-glucosaminyl-beta-D-1,6-glucosaminyl-alpha-phosphate 4-O'-phosphotransferase, EC 2.7.1.130
   ATP + Lipid A disaccharide => ADP + H+ + Lipid IV(A)  (cytosol)

12. D-glycero-beta-D-manno-heptose-7-phosphate aldose-ketose-isomerase, EC 5.3.1.28
   Sedoheptulose7-phosphate => D-Glycero-D-manno-heptose7-phosphate  (cytosol)

13. ATP:D-glycero-beta-D-manno-heptose 7-phosphate 1-phosphotransferase, EC 2.7.1.167
   ATP + D-Glycero-D-manno-heptose7-phosphate => ADP + H+ + D-Glycero-D-manno-heptose1-7-bisphosphate  (cytosol)

14. D-glycero-beta-D-manno-heptose 1,7-bisphosphate 7-phosphohydrolase, EC 3.1.3.82
   H2O + D-Glycero-D-manno-heptose1-7-bisphosphate => Phosphate + D-Glycero-D-manno-heptose1-phosphate  (cytosol)

15. ATP:D-glycero-beta-D-manno-heptose 1-phosphate adenylyltransferase, EC 2.7.7.70
   ATP + D-Glycero-D-manno-heptose1-phosphate => PPi + ADP-D-glycero-D-manno-heptose  (cytosol)

16. ADP-D-glycero-D-manno-heptose 6-epimerase, EC 5.1.3.20
   ADP-D-glycero-D-manno-heptose => ADP-L-glycero-D-manno-heptose  (cytosol)

Subsystem: Lipopolysaccharide biosynthesis